Alternate Carbon and Nitrogen source, Amines and Polyamines Metabolism in Achromobacter
Subsystem of Fig3A_workspace (cristalzucsd/Achromobacter_xylosoxidans), a genome-scale metabolic model of Achromobacter. It holds 25 reactions and 15 genes.
The model file names no subsystems; reactions are grouped by the subsystem or pathway that their identifiers have in BiGG, VMH, KEGG or MetaCyc, so a group may be only a fragment of its pathway.

1. Betaine-aldehyde dehydrogenase, EC 1.2.1.8
   Betaine aldehyde + H2O + NADP+ => Glycine betaine + 2 H+ + NADPH  (cytosol)
   Genes: G_fig_222_273_peg_2482 [fig_222_273_peg_2482]

2. Glycine betaine demethylase
   Glycine betaine + H2O + O2 => N,N-Dimethylglycine + Formaldehyde + Hydrogen peroxide  (cytosol)

3. Dimethylglycine dehydrogenase
   N,N-Dimethylglycine + H2O + NAD+ <=> Formaldehyde + H+ + NADH + Sarcosine  (cytosol)
   Genes: G_fig_222_273_peg_3013 [fig_222_273_peg_3013]

4. Sarcosine oxidase  tetrahydrofolate dependent
   O2 + Sarcosine + 5,6,7,8-Tetrahydrofolate => Glycine + Hydrogen peroxide + 5,10-Methylenetetrahydrofolate  (cytosol)
   Genes: G_fig_222_273_peg_40 [fig_222_273_peg_40]

5. CHOLINE-SULFATASE-RXN, EC 3.1.6.6
   Choline sulfate + H2O => Choline + H+ + Sulfate  (cytosol)

6. Creatinase
   Creatine cytosol + H2O => Sarcosine + Urea  (cytosol)

7. Carnitine 3 dehydrogenase
   L-Carnitine + NAD+ => 3 dehydrocarnitine + H+ + NADH  (cytosol)
   Genes: G_fig_222_273_peg_4706 [fig_222_273_peg_4706]

8. 3 oxoacid CoA transferase  Succinyl CoA dehydrocarnitine
   3 dehydrocarnitine + Succinyl-CoA => 3 dehydrocarnitine coenzyme A + Succinate  (cytosol)

9. Glycine betaine CoA C acetyltransferase
   CoA + 3 dehydrocarnitine coenzyme A <=> Acetyl-CoA + Glycine betaine coenzyme A  (cytosol)
   Genes: G_fig_222_273_peg_3517 [fig_222_273_peg_3517] or G_fig_222_273_peg_4367 [fig_222_273_peg_4367] or G_fig_222_273_peg_5513 [fig_222_273_peg_5513]

10. Glycine betaine CoA thioesterase
   Glycine betaine coenzyme A + H2O => CoA + Glycine betaine + H+  (cytosol)

11. Creatinine iminohydrolase
   Creatinine + H2O + H+ => N Methylhydantoin + Ammonium  (cytosol)
   Genes: G_fig_222_273_peg_53 [fig_222_273_peg_53]

12. N methylhydantoinase  ATP hydrolysing
   ATP + 2 H2O + N Methylhydantoin => N Carbamoylsarcosine + ADP + 2 H+ + Phosphate  (cytosol)
   Genes: G_fig_222_273_peg_31 [fig_222_273_peg_31]

13. N carbamoylsarcosine amidohydrolase
   N Carbamoylsarcosine + H2O + 2 H+ => CO2 + Ammonium + Sarcosine  (cytosol)
   Genes: G_fig_222_273_peg_3536 [fig_222_273_peg_3536]

14. Putrescine Transaminase  pyruvate
   Putrescine + Pyruvate => 4-Aminobutanal + L-Alanine  (cytosol)
   Genes: G_fig_222_273_peg_2067 [fig_222_273_peg_2067]

15. Gamma glutamyl delta amino valeric acid hydrolase
   Gamma glutamyl gamma delta Aminovalerate acid + H2O => 5-Aminopentanoate + L-Glutamate  (cytosol)
   Genes: G_fig_222_273_peg_2670 [fig_222_273_peg_2670]

16. Gamma glutamyl cadaverine synthase
   1,5-Diaminopentane + ATP + L-Glutamate => ADP + Gamma glutamyl cadaverine synthase + H+ + Phosphate  (cytosol)

17. Gamma glutamyl cadaverine oxidase
   Gamma glutamyl cadaverine synthase + H2O + O2 => Gamma glutamyl delta Aminopentanal + Hydrogen peroxide + Ammonium  (cytosol)
   Genes: G_fig_222_273_peg_2732 [fig_222_273_peg_2732] or G_fig_222_273_peg_4578 [fig_222_273_peg_4578]

18. Gamma glutamyl delta aminovalerate dehydrogenase
   Gamma glutamyl delta Aminopentanal + H2O + NAD+ <=> Gamma glutamyl gamma delta Aminovalerate acid + 2 H+ + NADH  (cytosol)
   Genes: G_fig_222_273_peg_2184 [fig_222_273_peg_2184]

19. Gamma glutamyl diaminopropane synthase
   1 3 Diaminopropane + ATP + L-Glutamate => ADP + Gamma glutamyl diaminopropane + H+ + Phosphate  (cytosol)

20. Gamma glutamyl diaminopropane oxidase
   Gamma glutamyl diaminopropane + H2O + O2 => Gamma glutamyl beta Aminopropion aldehyde + Hydrogen peroxide + Ammonium  (cytosol)
   Genes: G_fig_222_273_peg_4578 [fig_222_273_peg_4578]

21. Gamma glutamyl beta aminopropionate dehydrogenase
   Gamma glutamyl beta Aminopropion aldehyde + H2O + NAD+ <=> Gamma glutamyl gamma beta Aminopropionate + 2 H+ + NADH  (cytosol)
   Genes: G_fig_222_273_peg_2184 [fig_222_273_peg_2184]

22. Gamma glutamyl beta aminopropionic acid hydrolase
   Gamma glutamyl gamma beta Aminopropionate + H2O => Beta-Alanine + L-Glutamate  (cytosol)
   Genes: G_fig_222_273_peg_2670 [fig_222_273_peg_2670]

23. Gamma glutamyl spermidine synthase
   ATP + L-Glutamate + Spermidine => ADP + Gamma glutamyl spermidine + H+ + Phosphate  (cytosol)

24. Gamma glutamyl spermidine oxidase
   Gamma glutamyl spermidine + H2O + O2 => 1 3 Diaminopropane + Gamma-glutamyl-gamma-butyraldehyde + Hydrogen peroxide  (cytosol)
   Genes: G_fig_222_273_peg_2732 [fig_222_273_peg_2732] or G_fig_222_273_peg_4578 [fig_222_273_peg_4578]

25. Gamma glutamyl gamma aminobutyric acid dehydrogenase
   Gamma-glutamyl-gamma-butyraldehyde + H2O + NAD+ <=> Gamma-glutamyl-gamma aminobutyric acid + 2 H+ + NADH  (cytosol)
   Genes: G_fig_222_273_peg_2184 [fig_222_273_peg_2184]

Genes: G_fig_222_273_peg_2482, G_fig_222_273_peg_3536, G_fig_222_273_peg_4706, G_fig_222_273_peg_53, G_fig_222_273_peg_3013, G_fig_222_273_peg_2670, G_fig_222_273_peg_2184, G_fig_222_273_peg_2732, G_fig_222_273_peg_4578, G_fig_222_273_peg_3517, G_fig_222_273_peg_4367, G_fig_222_273_peg_5513, G_fig_222_273_peg_31, G_fig_222_273_peg_2067, G_fig_222_273_peg_40